Vitamin D metabolism in Homo sapiens
Subsystem of model_modified (SysBioChalmers/EnzymeConstrained_humanModels), a genome-scale metabolic model of Homo sapiens. It holds 19 reactions and 4 genes.

1. HMR 2114 (HMR_2114)
   provitamin D3 -> vitamin D3  (cytosol)

2. HMR_2115, EC 1.14.13.159
   H+ + NADPH + O2 + vitamin D3 -> calcidiol + H2O + NADP+  (cytosol)
   Genes: CYP2R1
   Evidence: PMID 15465040, 7937829

3. HMR_2129, EC 1.14.13.-
   calcidiol + H+ + NADPH + O2 -> 23s,25-dihydroxyvitamin D3 + H2O + NADP+  (cytosol)
   Genes: COQ6 or CYP4V2
   Evidence: PMID 11012668

4. HMR_2131, EC 1.14.13.-
   23s,25-dihydroxyvitamin D3 + H+ + NADH + O2 -> 23S,25,26-trihydroxyvitamin D3 + H2O + NAD+  (cytosol)
   Genes: COQ6 or CYP4V2
   Evidence: PMID 11012668

5. HMR_2133, EC 1.14.13.-
   23S,25,26-trihydroxyvitamin D3 + O2 -> 25-hydroxyvitamin D3-26,23-lactol + H2O2  (cytosol)
   Genes: COQ6 or CYP4V2
   Evidence: PMID 11012668

6. HMR_2135, EC 1.14.13.-
   25-hydroxyvitamin D3-26,23-lactol + O2 -> 25-hydroxyvitamin D3-26,23-lactone + H2O2  (cytosol)
   Genes: COQ6 or CYP4V2
   Evidence: PMID 11012668

7. HMR_2137, EC 1.14.13.126
   calcidiol + H+ + NADPH + O2 -> (24R)-24,25-dihydroxycalciol + H2O + NADP+  (cytosol)
   Genes: CYP24A1
   Evidence: PMID 12466393, 12485911

8. HMR_2139, EC 1.14.13.126
   (24R)-24,25-dihydroxycalciol + H+ + NADH + O2 -> calcitetrol + H2O + NAD+  (cytosol)
   Genes: CYP24A1

9. HMR_2142, EC 1.14.13.-
   calcitetrol + NADPH + O2 -> 24-oxo-1alpha,25-dihydroxyvitamin D3 + H+ + H2O + NADP+  (cytosol)
   Genes: COQ6 or CYP4V2

10. HMR_2144, EC 1.14.13.-
   24-oxo-1alpha,25-dihydroxyvitamin D3 + H+ + NADPH + O2 -> 24-oxo-1alpha,23,25-trihydroxyvitamin D3 + H2O + NADP+  (cytosol)
   Genes: COQ6 or CYP4V2
   Evidence: PMID 11012668

11. HMR_2130, EC 1.14.13.-
   23s,25-dihydroxyvitamin D3 + H2O + NADP+ <-> calcidiol + H+ + NADPH + O2  (mitochondria)
   Genes: COQ6 or CYP4V2
   Evidence: PMID 11012668

12. HMR_2138, EC 1.14.13.126
   calcidiol + H+ + NADPH + O2 -> (24R)-24,25-dihydroxycalciol + H2O + NADP+  (mitochondria)
   Genes: CYP24A1
   Evidence: PMID 12466393, 12485911

13. HMR_2140, EC 1.14.13.126
   (24R)-24,25-dihydroxycalciol + H+ + NADH + O2 -> calcitetrol + H2O + NAD+  (mitochondria)
   Genes: CYP24A1

14. HMR_2143, EC 1.14.13.-
   calcitetrol + NADPH + O2 -> 24-oxo-1alpha,25-dihydroxyvitamin D3 + H+ + H2O + NADP+  (mitochondria)
   Genes: COQ6 or CYP4V2

15. HMR_2145, EC 1.14.13.-
   24-oxo-1alpha,25-dihydroxyvitamin D3 + H+ + NADPH + O2 -> 24-oxo-1alpha,23,25-trihydroxyvitamin D3 + H2O + NADP+  (mitochondria)
   Genes: COQ6 or CYP4V2
   Evidence: PMID 11012668

16. RE1309 (RE1309M), EC 3.4.24.16
   (24R)-24,25-dihydroxycalciol + H+ + NADH + O2 -> 23S,25,26-trihydroxyvitamin D3 + H2O + NAD+  (mitochondria)
   Genes: CYP24A1
   Evidence: PMID 11012668

17. HMR_2134, EC 1.14.13.-
   23S,25,26-trihydroxyvitamin D3 + O2 -> 25-hydroxyvitamin D3-26,23-lactol + H2O2  (mitochondria)
   Genes: COQ6 or CYP4V2
   Evidence: PMID 11012668

18. HMR_2136, EC 1.14.13.-
   25-hydroxyvitamin D3-26,23-lactol + O2 -> 25-hydroxyvitamin D3-26,23-lactone + H2O2  (mitochondria)
   Genes: COQ6 or CYP4V2
   Evidence: PMID 11012668

19. HMR_2132, EC 1.14.13.-
   23s,25-dihydroxyvitamin D3 + H+ + NADH + O2 -> 23S,25,26-trihydroxyvitamin D3 + H2O + NAD+  (mitochondria)
   Genes: COQ6 or CYP4V2
   Evidence: PMID 11012668

Genes: CYP2R1, COQ6, CYP4V2, CYP24A1